One subsystem of KBase model GCF_000276685.1, a genome-scale metabolic model of Taylorella equigenitalis ATCC 35865: 10 reactions and 7 genes.
The model file names no subsystems; reactions are grouped by the subsystem or pathway that their identifiers have in BiGG, VMH, KEGG or MetaCyc, so a group may be only a fragment of its pathway.

1. acetyl-CoA:L-serine O-acetyltransferase, EC 2.3.1.30
   Acetyl-CoA + L-Serine => CoA + O-Acetyl-L-serine  (cytosol)
   Genes: KUI_RS01000

2. O3-acetyl-L-serine:hydrogen-sulfide 2-amino-2-carboxyethyltransferase, EC 2.5.1.47, 2.5.1.65
   H2S + O-Acetyl-L-serine => Acetate + L-Cysteine  (cytosol)
   Genes: KUI_RS03310

3. O4-succinyl-L-homoserine:hydrogen sulfide S-(3-amino-3-carboxypropyl)transferase, EC 2.5.1.-, 2.5.1.48
   H2S + O-Succinyl-L-homoserine => Succinate + Homocysteine  (cytosol)
   Genes: KUI_RS03730

4. S-Adenosyl-L-homocysteine hydrolase, EC 3.3.1.1
   H2O + S-Adenosyl-homocysteine <=> Homocysteine + Adenosine  (cytosol)
   Genes: KUI_RS07130

5. 5-Methyltetrahydrofolate:L-homocysteine S-methyltransferase, EC 2.1.1.13
   Homocysteine + 5-Methyltetrahydrofolate => L-Methionine + Tetrahydrofolate  (cytosol)

6. ATP:L-methionine S-adenosyltransferase, EC 2.5.1.6
   H2O + ATP + L-Methionine => Phosphate + PPi + S-Adenosyl-L-methionine + H+  (cytosol)
   Genes: KUI_RS07135

7. L-methionine:oxidized-thioredoxin S-oxidoreductase, EC 1.8.4.13, 1.8.4.14
   H2O + L-Methionine + trdox <=> L-Methionine S-oxide + trdrd  (cytosol)
   Genes: KUI_RS07415

8. O-acetyl-L-homoserine acetate-lyase (L-homocysteine forming)
   H2S2O3 + O-Acetyl-L-homoserine + trdrd => Acetate + H+ + Sulfite + Homocysteine + trdox  (cytosol)
   Genes: KUI_RS03730

9. Acetyl-CoA:L-homoserine O-acetyltransferase, EC 2.3.1.31
   Acetyl-CoA + L-Homoserine => CoA + O-Acetyl-L-homoserine  (cytosol)
   Genes: KUI_RS07165

10. O-acetyl-L-homoserine:hydrogen sulfide S-(3-amino-3-carboxypropyl)transferase, EC 2.5.1.49, 4.2.99.10
   H2S + O-Acetyl-L-homoserine => Acetate + Homocysteine  (cytosol)
   Genes: KUI_RS03730

Genes: KUI_RS01000, KUI_RS03310, KUI_RS03730, KUI_RS07135, KUI_RS07415, KUI_RS07165, KUI_RS07130

Subsystem: Cysteine and methionine metabolism